B_producta (DriesClose/Validation-PaRMMoSaHN): 2,4,5-trichlorophenoxyacetate degradation
Organism: an organism or community that the file does not name
3 reactions and 1 gene.

- H+ + NADH + Maleylacetate => NAD + 3-Oxoadipate in the cytosol. 3-oxoadipate:NAD+ oxidoreductase (EC 1.3.1.32), encoded by OCPOBL_13455. KEGG R02988; MetaNetX MNXR107871.
- H+ + NADPH + Maleylacetate => NADP + 3-Oxoadipate in the cytosol. 3-oxoadipate:NADP+ oxidoreductase (EC 1.3.1.32), encoded by OCPOBL_13455. KEGG R02989; MetaNetX MNXR107872.
- H+ + NADH + 5-Methylmaleylacetate => NAD + 2-Methyl-3-oxoadipate in the cytosol. maleylacetate reductase (EC 1.3.1.32), encoded by OCPOBL_13455.